Valine, leucine, and isoleucine metabolism in Streptococcus pneumoniae 2090008
Subsystem of AGORA2 Streptococcus pneumoniae 2090008, a genome-scale metabolic model of Streptococcus pneumoniae 2090008, version 2.01. It holds 22 reactions and 11 genes.

- (R)-2,3-Dihydroxy-3-methylbutanoate -> 3-methyl-2-oxobutanoate + H2O in the cytosol. dihydroxy-acid dehydratase (2,3-dihydroxy-3-methylbutanoate) (EC 4.2.1.9), encoded by 914148.3.2208.peg. MetaNetX MNXR68691.
- 3-Carboxy-3-hydroxy-4-methylpentanoate + CoA + H+ <-> 3-methyl-2-oxobutanoate + Acetyl-CoA + H2O in the cytosol. 3-methyl-2-oxobutanoate synthase (EC 2.3.3.13, 4.1.3.12), encoded by 914148.3.1288.peg. MetaNetX MNXR3135.
- 2-Oxoglutarate + L-valine <-> 3-methyl-2-oxobutanoate + L-glutamate in the cytosol. Valine Transaminase (EC 2.6.1.42, 2.6.1.6), encoded by 914148.3.869_18.peg. KEGG R01214; MetaNetX MNXR96230.
- 2-Oxoglutarate + L-isoleucine <-> 3-methyl-2-oxopentanoate + L-glutamate in the cytosol. Isoleucine Transaminase (EC 2.6.1.42), encoded by 914148.3.869_18.peg. Rhea 24804; KEGG R02199; MetaNetX MNXR96228.
- 3-methyl-2-oxopentanoate + CoA + NAD+ -> 2-methylbutanoyl-CoA(4-) + CO2 + NADH in the cytosol. 2-oxoisovalerate dehydrogenase (acylating; 3-methyl-2-oxopentanoate) (EC 1.2.1.25), no gene assigned. MetaNetX MNXR79602.
- 2-Oxoglutarate + L-leucine <-> 4-methyl-2-oxopentanoate + L-glutamate in the cytosol. Leucine Transaminase (EC 2.6.1.42, 2.6.1.6, 2.6.1.67), encoded by 914148.3.869_18.peg. Rhea 18324; KEGG R01090; MetaNetX MNXR96229.
- 4-methyl-2-oxopentanoate + CoA + NAD+ <-> CO2 + Isovaleryl-CoA + NADH in the cytosol. 2-oxoisovalerate dehydrogenase (acylating; 4-methyl-2-oxopentaoate) (EC 1.2.1.25), no gene assigned. MetaNetX MNXR3955.
- D-erythro-3-Methylmalate + NAD+ -> 2-Oxobutanoate + CO2 + NADH in the cytosol. (2R,3S)-3-methylmalate:NAD+ oxidoreductase, encoded by 914148.3.1287.peg.
- 2-Oxobutanoate + Hydroxy ethyl Thiamin diphosphate <-> (S)-2-Aceto-2-hydroxybutanoate + Thiamine diphosphate in the cytosol. (S)-2-Aceto-2-hydroxybutanoate pyruvate-lyase (carboxylating) (EC 2.2.1.6), encoded by 914148.3.467_6.peg or 914148.3.468_7.peg. MetaNetX MNXR79679.
- (S)-2-Aceto-2-hydroxybutanoate <-> (R)-3-Hydroxy-3-methyl-2-oxopentanoate in the cytosol. (S)-2-Aceto-2-hydroxybutanoate isomerase (EC 1.1.1.86, 5.4.99.3), encoded by AMCSP20_RS05970. MetaNetX MNXR76597.
- (R)-2,3-Dihydroxy-3-methylpentanoate + NADP+ <-> (R)-3-Hydroxy-3-methyl-2-oxopentanoate + H+ + NADPH in the cytosol. (R)-2,3-Dihydroxy-3-methylpentanoate:NADP+ oxidoreductase (EC 1.1.1.86), encoded by AMCSP20_RS05970. MetaNetX MNXR83171.
- (S)-2-Aceto-2-hydroxybutanoate + H+ + NADPH <-> (R)-2,3-Dihydroxy-3-methylpentanoate + NADP+ in the cytosol. ketol-acid reductoisomerase (2-Acetolactate) (EC 1.1.1.86), encoded by 914148.3.469.peg.
- (R)-2,3-Dihydroxy-3-methylpentanoate -> 3-methyl-2-oxopentanoate + H2O in the cytosol. Dihydroxy-acid dehydratase (2,3-dihydroxy-3-methylpentanoate) (EC 4.2.1.9), encoded by 914148.3.2208.peg. MetaNetX MNXR79704.
- H+ + Pyruvate + Thiamine diphosphate -> CO2 + Hydroxy ethyl Thiamin diphosphate in the cytosol. pyruvatethiamin diphosphate acetaldehydetransferase (EC 2.2.1.6), encoded by AMCSP20_RS05965 and AMCSP20_RS05960. MetaNetX MNXR73600.
- (S)-2-Acetolactate + Thiamine diphosphate <-> Hydroxy ethyl Thiamin diphosphate + Pyruvate in the cytosol. 2-Acetolactate pyruvate-lyase (carboxylating) (EC 2.2.1.6), encoded by 914148.3.467_6.peg or 914148.3.468_7.peg. MetaNetX MNXR70454.
- 3-Carboxy-2-hydroxy-4-methylpentanoate + NAD+ <-> 3-Carboxy-4-methyl-2-oxopentanoate + H+ + NADH in the cytosol. 3-isopropylmalate dehydrogenase (EC 1.1.1.85), encoded by 914148.3.1287.peg. MetaNetX MNXR3132.
- 3-Carboxy-4-methyl-2-oxopentanoate + H+ -> 4-methyl-2-oxopentanoate + CO2 in the cytosol. 2-Oxo-4-methyl-3-carboxypentanoate decarboxylation (EC 1.1.1.85), no gene assigned. MetaNetX MNXR3962.
- 3-Carboxy-2-hydroxy-4-methylpentanoate <-> 2-Isopropylmaleate + H2O in the cytosol. 3-isopropylmalate dehydratase (EC 4.2.1.33), encoded by 914148.3.1285_16.peg. MetaNetX MNXR3134.
- 2-Isopropylmaleate + H2O <-> 3-Carboxy-3-hydroxy-4-methylpentanoate in the cytosol. 2-isopropylmalate hydratase (EC 4.2.1.33), encoded by 914148.3.1285_16.peg. MetaNetX MNXR3133.
- (R)-2,3-Dihydroxy-3-methylbutanoate + NADP+ <-> (S)-2-Acetolactate + H+ + NADPH in the cytosol. ketol-acid reductoisomerase (2,3-dihydroxy-3-methylbutanoate) (EC 1.1.1.86), encoded by 914148.3.469.peg. MetaNetX MNXR69294.
- (S)-2-Acetolactate <-> 2-Oxo-3-hydroxyisovalerate in the cytosol. (S)-2-Acetolactate isomerase (EC 5.4.99.3, 1.1.1.86), encoded by 914148.3.469.peg. MetaNetX MNXR74397.
- (R)-2,3-Dihydroxy-3-methylbutanoate + NADP+ <-> 2-Oxo-3-hydroxyisovalerate + H+ + NADPH in the cytosol. ketol-acid reductoisomerase (2,3-dihydroxy-3-methylbutanoate) (EC 1.1.1.86), encoded by 914148.3.469.peg. MetaNetX MNXR74267.

Genes: AMCSP20_RS05970, 914148.3.1288.peg, 914148.3.467_6.peg, 914148.3.468_7.peg, AMCSP20_RS05965, AMCSP20_RS05960, 914148.3.469.peg, 914148.3.2208.peg, 914148.3.869_18.peg, 914148.3.1287.peg, 914148.3.1285_16.peg